Exchange and demand reactions in an organism or community that the file does not name
Subsystem of bin28.mdl (vicru93/Community-scale-metabolic-modelling-in-AD), a genome-scale metabolic model of an organism or community that the file does not name. It holds 97 reactions.

Boundary reactions, extracellular space, both ways: Adenosine; N-Acetyl-D-glucosamine; Salicin; Sucrose; Enterobactin; Butyrate; H2; Deoxyuridine; Glycerol-3-phosphate; H+; Nitrate; Cys-Gly; Calomide; Putrescine; fe3; Maltose; Deoxycytidine; L-Glutamate; 5-Aminolevulinate; NADP; Sulfite; CO2; Spermidine; Pyruvate; L-Isoleucine; O2; Sulfate; Cbl; Deoxyguanosine; D-Glucose; Ethanol; D-Mannitol; Glycolate; Co2+; Vitamin B12; GLUM; L-Aspartate; Nitrite; Na+; Ca2+; Ala-Ala; Acetoacetate; Phosphate; Deoxyadenosine; PPi; D-Mannose; Ursin; Formate; D-Lactate; BDOH; L-Tryptophan; Zn2+; Cytidine; H2S2O3; Fe2+; NH3; Fe-enterochlin; Uridine; Methanol; Glycerol; Thiamin; BET; H2S; Inosine; Ni2+; Thymidine; TRHL; Deoxyinosine; L-Arabinose; Carnitine; Cd2+; L-Leucine; D-Fructose; Riboflavin; Choline sulfate; ARSENOBETAINE; Mn2+; Mg; Uracil; K+; Dulcose; Cl-; Pb; Cu2+; CoA; H2O; 4-Hydroxybutanoate; Acetaldehyde; Acetate; L-Valine; Tetrathionate; AMP; Choline; Hg2+; L-Proline.
Boundary reactions, cytosol, leaves the system: Biomass; glycogen(n-1).